EMBL GEMs Enterococcus mundtii QU 25 QU25: Cell Envelope Biosynthesis
Organism: Enterococcus mundtii QU 25 QU25
111 reactions and 35 genes.
The model file names no subsystems; reactions are grouped by the subsystem or pathway that their identifiers have in BiGG, VMH, KEGG or MetaCyc, so a group may be only a fragment of its pathway.

1. 3-oxoacyl-[acyl-carrier-protein] reductase (n-C4:0), EC 1.1.1.100
   Acetoacetyl-ACP + H+ + NADPH <=> (3R)-3-Hydroxyacyl-[acyl-carrier protein] + NADP+  (cytosol)
   Genes: WP_010735576.1 or WP_010735875.1 or WP_023518921.1

2. 3-hydroxyacyl-[acyl-carrier-protein] dehydratase (n-C4:0), EC 4.2.1.58
   (3R)-3-Hydroxyacyl-[acyl-carrier protein] => But-2-enoyl-[acyl-carrier protein] + H2O  (cytosol)
   Genes: fabZ [WP_010735872_1]

3. Enoyl-[acyl-carrier-protein] reductase (NADH) (n-C4:0), EC 2.3.1.-
   But-2-enoyl-[acyl-carrier protein] + H+ + NADH => Butyryl-ACP (n-C4:0ACP) + NAD+  (cytosol)
   Genes: WP_023519569.1

4. 3-oxoacyl-[acyl-carrier-protein] synthase (n-C6:0), EC 2.3.1.86
   Butyryl-ACP (n-C4:0ACP) + H+ + Malonyl-[acyl-carrier protein] => 3-Oxohexanoyl-[acyl-carrier protein] + Acyl carrier protein + CO2  (cytosol)
   Genes: fabF [WP_010735874_1] or WP_010735878.1

5. 3-oxoacyl-[acyl-carrier-protein] reductase (n-C6:0), EC 2.3.1.86
   3-Oxohexanoyl-[acyl-carrier protein] + H+ + NADPH <=> (R)-3-Hydroxyhexanoyl-[acyl-carrier protein] + NADP+  (cytosol)
   Genes: WP_010735576.1 or WP_010735875.1 or WP_023518921.1

6. 3-hydroxyacyl-[acyl-carrier-protein] dehydratase (n-C6:0), EC 4.2.1.59
   (R)-3-Hydroxyhexanoyl-[acyl-carrier protein] => H2O + Trans-Hex-2-enoyl-[acyl-carrier protein]  (cytosol)
   Genes: fabZ [WP_010735872_1]

7. Enoyl-[acyl-carrier-protein] reductase (NADH) (n-C6:0), EC 2.3.1.-
   H+ + NADH + Trans-Hex-2-enoyl-[acyl-carrier protein] => Hexanoyl-ACP (n-C6:0ACP) + NAD+  (cytosol)
   Genes: WP_023519569.1

8. 3-oxoacyl-[acyl-carrier-protein] synthase (n-C8:0), EC 2.3.1.86
   H+ + Hexanoyl-ACP (n-C6:0ACP) + Malonyl-[acyl-carrier protein] => 3-Oxooctanoyl-[acyl-carrier protein] + Acyl carrier protein + CO2  (cytosol)
   Genes: fabF [WP_010735874_1] or WP_010735878.1

9. 3-oxoacyl-[acyl-carrier-protein] reductase (n-C8:0), EC 2.3.1.86
   3-Oxooctanoyl-[acyl-carrier protein] + H+ + NADPH <=> (R)-3-Hydroxyoctanoyl-[acyl-carrier protein] + NADP+  (cytosol)
   Genes: WP_010735576.1 or WP_010735875.1 or WP_023518921.1

10. 3-hydroxyacyl-[acyl-carrier-protein] dehydratase (n-C8:0), EC 4.2.1.59
   (R)-3-Hydroxyoctanoyl-[acyl-carrier protein] => H2O + Trans-Oct-2-enoyl-[acyl-carrier protein]  (cytosol)
   Genes: fabZ [WP_010735872_1]

11. Enoyl-[acyl-carrier-protein] reductase (NADH) (n-C8:0), EC 2.3.1.-
   H+ + NADH + Trans-Oct-2-enoyl-[acyl-carrier protein] => NAD+ + Octanoyl-ACP (n-C8:0ACP)  (cytosol)
   Genes: WP_023519569.1

12. 3-oxoacyl-[acyl-carrier-protein] synthase (n-C10:0), EC 2.3.1.86
   H+ + Malonyl-[acyl-carrier protein] + Octanoyl-ACP (n-C8:0ACP) => 3-Oxodecanoyl-[acyl-carrier protein] + Acyl carrier protein + CO2  (cytosol)
   Genes: fabF [WP_010735874_1] or WP_010735878.1

13. 3-oxoacyl-[acyl-carrier-protein] reductase (n-C10:0), EC 2.3.1.86
   3-Oxodecanoyl-[acyl-carrier protein] + H+ + NADPH <=> (R)-3-Hydroxydecanoyl-[acyl-carrier protein] + NADP+  (cytosol)
   Genes: WP_010735576.1 or WP_010735875.1 or WP_023518921.1

14. 3-hydroxyacyl-[acyl-carrier-protein] dehydratase (n-C10:0), EC 4.2.1.59
   (R)-3-Hydroxydecanoyl-[acyl-carrier protein] => H2O + Trans-Dec-2-enoyl-[acyl-carrier protein]  (cytosol)
   Genes: fabZ [WP_010735872_1]

15. Enoyl-[acyl-carrier-protein] reductase (NADH) (n-C10:0), EC 2.3.1.-
   H+ + NADH + Trans-Dec-2-enoyl-[acyl-carrier protein] => Decanoyl-ACP (n-C10:0ACP) + NAD+  (cytosol)
   Genes: WP_023519569.1

16. 3-oxoacyl-[acyl-carrier-protein] synthase (n-C12:0), EC 2.3.1.86
   Decanoyl-ACP (n-C10:0ACP) + H+ + Malonyl-[acyl-carrier protein] => 3-Oxododecanoyl-[acyl-carrier protein] + Acyl carrier protein + CO2  (cytosol)
   Genes: fabF [WP_010735874_1] or WP_010735878.1

17. 3-oxoacyl-[acyl-carrier-protein] reductase (n-C12:0), EC 2.3.1.86
   3-Oxododecanoyl-[acyl-carrier protein] + H+ + NADPH <=> (R)-3-Hydroxydodecanoyl-[acyl-carrier protein] + NADP+  (cytosol)
   Genes: WP_010735576.1 or WP_010735875.1 or WP_023518921.1

18. 3-hydroxyacyl-[acyl-carrier-protein] dehydratase (n-C12:0), EC 4.2.1.59
   (R)-3-Hydroxydodecanoyl-[acyl-carrier protein] => H2O + Trans-Dodec-2-enoyl-[acyl-carrier protein]  (cytosol)
   Genes: fabZ [WP_010735872_1]

19. Enoyl-[acyl-carrier-protein] reductase (NADH) (n-C12:0), EC 2.3.1.-
   H+ + NADH + Trans-Dodec-2-enoyl-[acyl-carrier protein] => Dodecanoyl-ACP (n-C12:0ACP) + NAD+  (cytosol)
   Genes: WP_023519569.1

20. 3-oxoacyl-[acyl-carrier-protein] synthase (n-C14:0), EC 2.3.1.86
   Dodecanoyl-ACP (n-C12:0ACP) + H+ + Malonyl-[acyl-carrier protein] => 3-Oxotetradecanoyl-[acyl-carrier protein] + Acyl carrier protein + CO2  (cytosol)
   Genes: fabF [WP_010735874_1] or WP_010735878.1

21. 3-oxoacyl-[acyl-carrier-protein] reductase (n-C14:0), EC 2.3.1.86
   3-Oxotetradecanoyl-[acyl-carrier protein] + H+ + NADPH <=> (R)-3-Hydroxytetradecanoyl-[acyl-carrier protein] + NADP+  (cytosol)
   Genes: WP_010735576.1 or WP_010735875.1 or WP_023518921.1

22. 3-hydroxyacyl-[acyl-carrier-protein] dehydratase (n-C14:0), EC 4.2.1.59
   (R)-3-Hydroxytetradecanoyl-[acyl-carrier protein] => H2O + Trans-Tetradec-2-enoyl-[acyl-carrier protein]  (cytosol)
   Genes: fabZ [WP_010735872_1]

23. Enoyl-[acyl-carrier-protein] reductase (NADH) (n-C14:0), EC 2.3.1.-
   H+ + NADH + Trans-Tetradec-2-enoyl-[acyl-carrier protein] => Myristoyl-ACP (n-C14:0ACP) + NAD+  (cytosol)
   Genes: WP_023519569.1

24. 3-oxoacyl-[acyl-carrier-protein] synthase (n-C16:0), EC 2.3.1.86
   H+ + Malonyl-[acyl-carrier protein] + Myristoyl-ACP (n-C14:0ACP) => 3-Oxohexadecanoyl-[acyl-carrier protein] + Acyl carrier protein + CO2  (cytosol)
   Genes: fabF [WP_010735874_1] or WP_010735878.1

25. 3-oxoacyl-[acyl-carrier-protein] reductase (n-C16:0), EC 2.3.1.86
   3-Oxohexadecanoyl-[acyl-carrier protein] + H+ + NADPH <=> R-3-hydroxypalmitoyl-[acyl-carrier protein] + NADP+  (cytosol)
   Genes: WP_010735576.1 or WP_010735875.1 or WP_023518921.1

26. 3-hydroxyacyl-[acyl-carrier-protein] dehydratase (n-C16:0), EC 4.2.1.59
   R-3-hydroxypalmitoyl-[acyl-carrier protein] => H2O + Trans-Hexadec-2-enoyl-[acyl-carrier protein]  (cytosol)
   Genes: fabZ [WP_010735872_1]

27. Enoyl-[acyl-carrier-protein] reductase (NADH) (n-C16:0), EC 1.3.1.9
   H+ + NADH + Trans-Hexadec-2-enoyl-[acyl-carrier protein] => NAD+ + Palmitoyl-ACP (n-C16:0ACP)  (cytosol)
   Genes: WP_023519569.1

28. 3-oxoacyl-[acyl-carrier-protein] synthase (n-C18:0), EC 2.3.1.41
   H+ + Malonyl-[acyl-carrier protein] + Palmitoyl-ACP (n-C16:0ACP) => 3-Oxooctadecanoyl-[acyl-carrier protein] + Acyl carrier protein + CO2  (cytosol)
   Genes: fabF [WP_010735874_1] or WP_010735878.1

29. 3-oxoacyl-[acyl-carrier-protein] reductase (n-C18:0), EC 1.1.1.100
   3-Oxooctadecanoyl-[acyl-carrier protein] + H+ + NADPH <=> (R)-3-Hydroxyoctadecanoyl-[acyl-carrier protein] + NADP+  (cytosol)
   Genes: WP_010735576.1 or WP_010735875.1 or WP_023518921.1

30. 3-hydroxyacyl-[acyl-carrier-protein] dehydratase (n-C18:0), EC 4.2.1.61
   (R)-3-Hydroxyoctadecanoyl-[acyl-carrier protein] => H2O + Trans-octadec-2-enoyl-[acyl-carrier protein]  (cytosol)
   Genes: fabZ [WP_010735872_1]

31. Enoyl-[acyl-carrier-protein] reductase (NADH) (n-C18:0), EC 1.3.1.9
   H+ + NADH + Trans-octadec-2-enoyl-[acyl-carrier protein] => NAD+ + Octadecanoyl-ACP (n-C18:0ACP)  (cytosol)
   Genes: WP_023519569.1

32. Enoyl-[acyl-carrier-protein] reductase (NADPH) (n-C18:0), EC 1.3.1.10
   H+ + NADPH + Trans-octadec-2-enoyl-[acyl-carrier protein] => NADP+ + Octadecanoyl-ACP (n-C18:0ACP)  (cytosol)
   Genes: WP_023519569.1

33. Acyl-[acyl-carrier-protein] synthetase (n-C14:0), EC 6.2.1.20
   Acyl carrier protein + ATP + Tetradecanoate (n-C14:0) => AMP + Myristoyl-ACP (n-C14:0ACP) + Diphosphate  (cytosol)

34. Acyl-[acyl-carrier-protein] synthetase  (n-C14:1), EC 6.2.1.20
   Acyl carrier protein + ATP + Tetradecenoate (n-C14:1) => AMP + Diphosphate + Cis-tetradec-7-enoyl-[acyl-carrier protein] (n-C14:1)  (cytosol)

35. 3-oxoacyl-[acyl-carrier-protein] synthase (n-C16:1), EC 2.3.1.41
   H+ + Malonyl-[acyl-carrier protein] + Cis-tetradec-7-enoyl-[acyl-carrier protein] (n-C14:1) => 3-oxo-cis-palm-9-eoyl-[acyl-carrier protein] + Acyl carrier protein + CO2  (cytosol)
   Genes: fabF [WP_010735874_1] or WP_010735878.1

36. 3-oxoacyl-[acyl-carrier-protein] reductase (n-C16:1), EC 1.1.1.100
   3-oxo-cis-palm-9-eoyl-[acyl-carrier protein] + H+ + NADPH => (R)-3-hydroxy-cis-palm-9-eoyl-[acyl-carrier protein] + NADP+  (cytosol)
   Genes: WP_010735576.1 or WP_010735875.1 or WP_023518921.1

37. 3-hydroxyacyl-[acyl-carrier-protein] dehydratase (n-C16:1), EC 4.2.1.61
   (R)-3-hydroxy-cis-palm-9-eoyl-[acyl-carrier protein] => H2O + Trans-3-cis-9-palmitoleoyl-[acyl-carrier protein]  (cytosol)
   Genes: fabZ [WP_010735872_1]

38. Enoyl-[acyl-carrier-protein] reductase (NADH) (n-C16:1), EC 1.3.1.9
   H+ + NADH + Trans-3-cis-9-palmitoleoyl-[acyl-carrier protein] => Cis-hexadec-9-enoyl-[acyl-carrier protein] (n-C16:1) + NAD+  (cytosol)
   Genes: WP_023519569.1

39. 3-oxoacyl-[acyl-carrier-protein] synthase (n-C18:1), EC 2.3.1.179
   H+ + Cis-hexadec-9-enoyl-[acyl-carrier protein] (n-C16:1) + Malonyl-[acyl-carrier protein] => 3-oxo-cis-vacc-11-enoyl-[acyl-carrier protein] + Acyl carrier protein + CO2  (cytosol)
   Genes: fabF [WP_010735874_1] or WP_010735878.1

40. 3-oxoacyl-[acyl-carrier-protein] reductase (n-C18:1), EC 1.1.1.100
   3-oxo-cis-vacc-11-enoyl-[acyl-carrier protein] + H+ + NADPH => (R)-3-hydroxy-cis-vacc-11-enoyl-[acyl-carrier protein] + NADP+  (cytosol)
   Genes: WP_010735576.1 or WP_010735875.1 or WP_023518921.1

41. 3-hydroxyacyl-[acyl-carrier-protein] dehydratase (n-C18:1), EC 4.2.1.61
   (R)-3-hydroxy-cis-vacc-11-enoyl-[acyl-carrier protein] => H2O + Trans-3-cis-11-vacceoyl-[acyl-carrier protein]  (cytosol)
   Genes: fabZ [WP_010735872_1]

42. Enoyl-[acyl-carrier-protein] reductase (NADH) (n-C18:1), EC 1.3.1.9
   H+ + NADH + Trans-3-cis-11-vacceoyl-[acyl-carrier protein] => NAD+ + Cis-octadec-11-enoyl-[acyl-carrier protein] (n-C18:1)  (cytosol)
   Genes: WP_023519569.1

43. Enoyl-[acyl-carrier-protein] reductase (NADPH) (n-C18:1), EC 1.3.1.10
   H+ + NADPH + Trans-3-cis-11-vacceoyl-[acyl-carrier protein] => NADP+ + Cis-octadec-11-enoyl-[acyl-carrier protein] (n-C18:1)  (cytosol)
   Genes: WP_023519569.1

44. Acyl-[acyl-carrier-protein] synthetase  (n-C16:1)
   Acyl carrier protein + ATP + Hexadecenoate (n-C16:1) => AMP + Cis-hexadec-9-enoyl-[acyl-carrier protein] (n-C16:1) + Diphosphate  (cytosol)

45. Acyl-[acyl-carrier-protein] synthetase  (n-C12:0), EC 6.2.1.
   Acyl carrier protein + ATP + Dodecanoate (n-C12:0) => AMP + Dodecanoyl-ACP (n-C12:0ACP) + Diphosphate  (cytosol)

46. Enoyl-[acyl-carrier-protein] reductase (NADPH) (n-C16:1), EC 1.3.1.10
   H+ + NADPH + Trans-3-cis-9-palmitoleoyl-[acyl-carrier protein] => Cis-hexadec-9-enoyl-[acyl-carrier protein] (n-C16:1) + NADP+  (cytosol)
   Genes: WP_023519569.1

47. Enoyl-[acyl-carrier-protein] reductase (NADPH) (n-C16:0), EC 1.3.1.10
   H+ + NADPH + Trans-Hexadec-2-enoyl-[acyl-carrier protein] => NADP+ + Palmitoyl-ACP (n-C16:0ACP)  (cytosol)
   Genes: WP_023519569.1

48. Enoyl-[acyl-carrier-protein] reductase (NADPH) (n-C14:0), EC 2.3.1.86
   H+ + NADPH + Trans-Tetradec-2-enoyl-[acyl-carrier protein] => Myristoyl-ACP (n-C14:0ACP) + NADP+  (cytosol)
   Genes: WP_023519569.1

49. Enoyl-[acyl-carrier-protein] reductase (NADPH) (n-C12:0), EC 2.3.1.86
   H+ + NADPH + Trans-Dodec-2-enoyl-[acyl-carrier protein] => Dodecanoyl-ACP (n-C12:0ACP) + NADP+  (cytosol)
   Genes: WP_023519569.1

50. Enoyl-[acyl-carrier-protein] reductase (NADPH) (n-C10:0), EC 2.3.1.86
   H+ + NADPH + Trans-Dec-2-enoyl-[acyl-carrier protein] => Decanoyl-ACP (n-C10:0ACP) + NADP+  (cytosol)
   Genes: WP_023519569.1

51. Trans-2-decenoyl-ACP isomerase
   Trans-Dec-2-enoyl-[acyl-carrier protein] <=> Cis-dec-3-enoyl-[acyl-carrier protein] (n-C10:1)  (cytosol)

52. 3-oxoacyl-[acyl-carrier-protein] synthase (n-C12:1), EC 2.3.1.41
   Cis-dec-3-enoyl-[acyl-carrier protein] (n-C10:1) + H+ + Malonyl-[acyl-carrier protein] => 3-oxo-cis-dodec-5-enoyl-[acyl-carrier protein] + Acyl carrier protein + CO2  (cytosol)
   Genes: fabF [WP_010735874_1] or WP_010735878.1

53. 3-oxoacyl-[acyl-carrier-protein] reductase (n-C12:1), EC 1.1.1.100
   3-oxo-cis-dodec-5-enoyl-[acyl-carrier protein] + H+ + NADPH => (R)-3-hydroxy-cis-dodec-5-enoyl-[acyl-carrier protein] + NADP+  (cytosol)
   Genes: WP_010735576.1 or WP_010735875.1 or WP_023518921.1

54. 3-hydroxyacyl-[acyl-carrier-protein] dehydratase (n-C12:1), EC 4.2.1.61
   (R)-3-hydroxy-cis-dodec-5-enoyl-[acyl-carrier protein] => H2O + Trans-3-cis-5-dodecenoyl-[acyl-carrier protein]  (cytosol)
   Genes: fabZ [WP_010735872_1]

55. Enoyl-[acyl-carrier-protein] reductase (NADH) (n-C12:1), EC 1.3.1.9
   H+ + NADH + Trans-3-cis-5-dodecenoyl-[acyl-carrier protein] => Cis-dodec-5-enoyl-[acyl-carrier protein] (n-C12:1) + NAD+  (cytosol)
   Genes: WP_023519569.1

56. 3-oxoacyl-[acyl-carrier-protein] synthase (n-C14:1), EC 2.3.1.41
   Cis-dodec-5-enoyl-[acyl-carrier protein] (n-C12:1) + H+ + Malonyl-[acyl-carrier protein] => 3-oxo-cis-myristol-7-eoyl-[acyl-carrier protein] + Acyl carrier protein + CO2  (cytosol)
   Genes: fabF [WP_010735874_1] or WP_010735878.1

57. 3-oxoacyl-[acyl-carrier-protein] reductase (n-C14:1), EC 1.1.1.100
   3-oxo-cis-myristol-7-eoyl-[acyl-carrier protein] + H+ + NADPH => (R)-3-hydroxy-cis-myristol-7-eoyl-[acyl-carrier protein] + NADP+  (cytosol)
   Genes: WP_010735576.1 or WP_010735875.1 or WP_023518921.1

58. 3-hydroxyacyl-[acyl-carrier-protein] dehydratase (n-C14:1), EC 4.2.1.61
   (R)-3-hydroxy-cis-myristol-7-eoyl-[acyl-carrier protein] => H2O + Trans-3-cis-7-myristoleoyl-[acyl-carrier protein]  (cytosol)
   Genes: fabZ [WP_010735872_1]

59. Enoyl-[acyl-carrier-protein] reductase (NADH) (n-C14:1), EC 1.3.1.9
   H+ + NADH + Trans-3-cis-7-myristoleoyl-[acyl-carrier protein] => NAD+ + Cis-tetradec-7-enoyl-[acyl-carrier protein] (n-C14:1)  (cytosol)
   Genes: WP_023519569.1

60. Enoyl-[acyl-carrier-protein] reductase (NADPH) (n-C14:1), EC 1.3.1.10
   H+ + NADPH + Trans-3-cis-7-myristoleoyl-[acyl-carrier protein] => NADP+ + Cis-tetradec-7-enoyl-[acyl-carrier protein] (n-C14:1)  (cytosol)
   Genes: WP_023519569.1

61. Enoyl-[acyl-carrier-protein] reductase (NADPH) (n-C12:1), EC 1.3.1.10
   H+ + NADPH + Trans-3-cis-5-dodecenoyl-[acyl-carrier protein] => Cis-dodec-5-enoyl-[acyl-carrier protein] (n-C12:1) + NADP+  (cytosol)
   Genes: WP_023519569.1

62. Fatty-acyl-ACP hydrolase, EC 3.1.2.21
   H2O + Octanoyl-ACP (n-C8:0ACP) => Acyl carrier protein + H+ + Octanoate (n-C8:0)  (cytosol)

63. Enoyl-[acyl-carrier-protein] reductase (NADPH) (n-C8:0), EC 2.3.1.86
   H+ + NADPH + Trans-Oct-2-enoyl-[acyl-carrier protein] => NADP+ + Octanoyl-ACP (n-C8:0ACP)  (cytosol)
   Genes: WP_023519569.1

64. Enoyl-[acyl-carrier-protein] reductase (NADPH) (n-C6:0), EC 2.3.1.86
   H+ + NADPH + Trans-Hex-2-enoyl-[acyl-carrier protein] => Hexanoyl-ACP (n-C6:0ACP) + NADP+  (cytosol)
   Genes: WP_023519569.1

65. Enoyl-[acyl-carrier-protein] reductase (NADPH) (n-C4:0), EC 2.3.1.86
   But-2-enoyl-[acyl-carrier protein] + H+ + NADPH => Butyryl-ACP (n-C4:0ACP) + NADP+  (cytosol)
   Genes: WP_023519569.1

66. D-alanine-D-alanine ligase (reversible), EC 6.3.2.4
   2 D-Alanine + ATP <=> ADP + D-Alanyl-D-alanine + H+ + Phosphate  (cytosol)
   Genes: WP_023518947.1

67. UDP-N-acetylmuramoyl-L-alanyl-D-glutamyl-meso-2,6-diaminopimeloyl-D-alanyl-D-alanine synthetase, EC 6.3.2.10
   D-Alanyl-D-alanine + ATP + UDP-N-acetylmuramoyl-L-alanyl-D-gamma-glutamyl-meso-2,6-diaminopimelate => ADP + H+ + Phosphate + UDP-N-acetylmuramoyl-L-alanyl-D-glutamyl-meso-2,6-diaminopimeloyl-D-alanyl-D-alanine  (cytosol)
   Genes: WP_023518948.1

68. Phospho-N-acetylmuramoyl-pentapeptide-transferase (meso-2,6-diaminopimelate), EC 2.7.8.13
   Undecaprenyl phosphate + UDP-N-acetylmuramoyl-L-alanyl-D-glutamyl-meso-2,6-diaminopimeloyl-D-alanyl-D-alanine => Undecaprenyl-diphospho-N-acetylmuramoyl-L-alanyl-D-glutamyl-meso-2,6-diaminopimeloyl-D-alanyl-D-alanine + UMP  (cytosol)
   Genes: WP_010735982.1

69. UDP-N-acetylglucosamine-N-acetylmuramyl-(pentapeptide)pyrophosphoryl-undecaprenol N-acetylglucosamine transferase, EC 2.4.1.227
   UDP-N-acetyl-D-glucosamine + Undecaprenyl-diphospho-N-acetylmuramoyl-L-alanyl-D-glutamyl-meso-2,6-diaminopimeloyl-D-alanyl-D-alanine => H+ + Undecaprenyl-diphospho-N-acetylmuramoyl-(N-acetylglucosamine)-L-ala-D-glu-meso-2,6-diaminopimeloyl-D-ala-D-ala + UDP  (cytosol)
   Genes: WP_023519353.1

70. Ethanolamine ammonia-lyase, EC 4.3.1.7
   Ethanolamine => Acetaldehyde + Ammonium  (cytosol)
   Genes: WP_010734671.1 and WP_023520159.1

71. Fatty-acid-CoA thioesterase (hexadecanoate), EC 3.1.2.22
   H2O + Palmitoyl-CoA (n-C16:0CoA) => CoA + H+ + Hexadecanoate (n-C16:0)  (cytosol)
   Genes: WP_010734132.1

72. Fatty-acid-CoA ligase (tetradecanoate transport via vectoral Co-A coupling)
   ATP [cytosol] + CoA [cytosol] + H+ [periplasm] + Tetradecanoate (n-C14:0) [periplasm] => AMP [cytosol] + H+ [cytosol] + Diphosphate [cytosol] + Tetradecanoyl-CoA (n-C14:0CoA) [cytosol]

73. Fatty-acid-CoA thioesterase (tetradecanoate), EC 3.1.2.2
   H2O + Tetradecanoyl-CoA (n-C14:0CoA) => CoA + H+ + Tetradecanoate (n-C14:0)  (cytosol)
   Genes: WP_010734132.1

74. Fatty-acid-CoA ligase (tetradecenoate transport via vectoral Co-A coupling)
   ATP [cytosol] + CoA [cytosol] + H+ [periplasm] + Tetradecenoate (n-C14:1) [periplasm] => AMP [cytosol] + H+ [cytosol] + Diphosphate [cytosol] + Tetradecenoyl-CoA (n-C14:1CoA) [cytosol]

75. Fatty-acid-CoA thioesterase (tetradecenoate)
   H2O + Tetradecenoyl-CoA (n-C14:1CoA) => CoA + H+ + Tetradecenoate (n-C14:1)  (cytosol)

76. Fatty-acid-CoA ligase (hexadecenoate transport via vectoral Co-A coupling)
   ATP [cytosol] + CoA [cytosol] + H+ [periplasm] + Hexadecenoate (n-C16:1) [periplasm] => AMP [cytosol] + H+ [cytosol] + Hexadecenoyl-CoA (n-C16:1CoA) [cytosol] + Diphosphate [cytosol]

77. Fatty-acid-CoA thioesterase (hexadecenoate)
   H2O + Hexadecenoyl-CoA (n-C16:1CoA) => CoA + H+ + Hexadecenoate (n-C16:1)  (cytosol)
   Genes: WP_010734132.1

78. Glucosamine-1-phosphate N-acetyltransferase, EC 2.3.1.157
   Acetyl-CoA + D-Glucosamine 1-phosphate => N-Acetyl-D-glucosamine 1-phosphate + CoA + H+  (cytosol)
   Genes: WP_023520510.1

79. UDP-N-acetylglucosamine diphosphorylase, EC 2.7.7.23
   N-Acetyl-D-glucosamine 1-phosphate + H+ + UTP => Diphosphate + UDP-N-acetyl-D-glucosamine  (cytosol)
   Genes: WP_023520510.1

80. UDP-N-acetylglucosamine 1-carboxyvinyltransferase, EC 2.5.1.7
   Phosphoenolpyruvate + UDP-N-acetyl-D-glucosamine => Phosphate + UDP-N-acetyl-3-O-(1-carboxyvinyl)-D-glucosamine  (cytosol)
   Genes: murA [WP_010734894_1] or WP_023519262.1

81. UDP-N-acetylenolpyruvoylglucosamine reductase, EC 1.3.1.98
   H+ + NADPH + UDP-N-acetyl-3-O-(1-carboxyvinyl)-D-glucosamine => NADP+ + UDP-N-acetylmuramate  (cytosol)
   Genes: WP_041684266.1

82. UDP-N-acetylmuramoyl-L-alanine synthetase, EC 6.3.2.8
   L-Alanine + ATP + UDP-N-acetylmuramate => ADP + H+ + Phosphate + UDP-N-acetylmuramoyl-L-alanine  (cytosol)
   Genes: WP_010735306.1

83. UDP-N-acetylmuramoyl-L-alanyl-D-glutamate synthetase, EC 6.3.2.9
   ATP + D-Glutamate + UDP-N-acetylmuramoyl-L-alanine => ADP + H+ + Phosphate + UDP-N-acetylmuramoyl-L-alanyl-D-glutamate  (cytosol)
   Genes: WP_023519352.1

84. UDP-N-acetylmuramoyl-L-alanyl-D-glutamyl-meso-2,6-diaminopimelate synthetase, EC 6.3.2.13
   Meso-2,6-Diaminoheptanedioate + ATP + UDP-N-acetylmuramoyl-L-alanyl-D-glutamate => ADP + H+ + Phosphate + UDP-N-acetylmuramoyl-L-alanyl-D-gamma-glutamyl-meso-2,6-diaminopimelate  (cytosol)
   Genes: WP_010734148.1 or WP_023520279.1

85. Alpha-D-glucose cytidylyltransferase, EC 2.7.7.33
   CTP + D-Glucose 1-phosphate + H+ <=> Diphosphate + CDP-glucose  (cytosol)

86. CDP glucose 4 6 dehydratase, EC 4.2.1.45
   CDP-glucose => H2O + CDP-4-dehydro-6-deoxy-D-glucose  (cytosol)

87. CDP 4 dehydro 6 deoxyglucose reductase
   H+ + NADH + CDP-4-dehydro-6-deoxy-D-glucose => H2O + NAD+ + CDP-4-dehydro-3-6-dideoxy-D-glucose  (cytosol)

88. CDP abequose synthase
   H+ + NADH + CDP-4-dehydro-3-6-dideoxy-D-glucose => NAD+ + CDP-abequose  (cytosol)

89. Abequosyl transferase
   CDP-abequose + Undecaprenyl diphosphate galactose-rhamnose-mannose => CDP + H+ + Undecaprenyl diphosphate galactose-rhamnose-mannose-abequose  (cytosol)

90. O-antigen Acetyl-Transferase
   Acetyl-CoA + Undecaprenyl diphosphate galactose-rhamnose-mannose-abequose => CoA + Undecaprenyl diphosphate galactose-rhamnose-mannose-abequose-acetyl  (cytosol)

91. Glucose-1-phosphate thymidylyltransferase, EC 2.7.7.24
   DTTP + D-Glucose 1-phosphate + H+ => DTDPglucose + Diphosphate  (cytosol)
   Genes: rfbA [WP_010735945_1]

92. DTDPglucose 4,6-dehydratase, EC 4.2.1.46
   DTDPglucose => DTDP-4-dehydro-6-deoxy-D-glucose + H2O  (cytosol)
   Genes: WP_010735943.1

93. DTDP-4-dehydrorhamnose 3,5-epimerase, EC 5.1.3.13
   DTDP-4-dehydro-6-deoxy-D-glucose => DTDP-4-dehydro-6-deoxy-L-mannose  (cytosol)
   Genes: rfbC [WP_010735944_1]

94. DTDP-4-dehydrorhamnose reductase, EC 1.1.1.133
   DTDP-4-dehydro-6-deoxy-L-mannose + H+ + NADPH => DTDP-L-rhamnose + NADP+  (cytosol)
   Genes: WP_023519366.1

95. Rhamnosyl transferase
   DTDP-L-rhamnose + Undecaprenyl diphosphate galactose => DTDP + H+ + Undecaprenyl diphosphate galactose-rhamnose  (cytosol)

96. Mannosyl transferase
   GDP-D-mannose + Undecaprenyl diphosphate galactose-rhamnose => GDP + H+ + Undecaprenyl diphosphate galactose-rhamnose-mannose  (cytosol)

97. UTP-glucose-1-phosphate uridylyltransferase (irreversible), EC 2.7.7.9
   D-Glucose 1-phosphate + H+ + UTP => Diphosphate + UDPglucose  (cytosol)
   Genes: galU [WP_010734931_1]

98. UDPglucose 6-dehydrogenase, EC 1.1.1.22
   H2O + 2 NAD+ + UDPglucose => 3 H+ + 2 NADH + UDP-D-glucuronate  (cytosol)
   Genes: WP_023519862.1

99. Glutamine-fructose-6-phosphate transaminase, EC 2.6.1.16
   D-Fructose 6-phosphate + L-Glutamine => D-Glucosamine 6-phosphate + L-Glutamate  (cytosol)
   Genes: WP_023519807.1 or WP_023520316.1

100. Phosphoglucosamine mutase, EC 5.4.2.10
   D-Glucosamine 1-phosphate <=> D-Glucosamine 6-phosphate  (cytosol)
   Genes: WP_010735243.1

101. Glutamate racemase, EC 5.1.1.3
   D-Glutamate <=> L-Glutamate  (cytosol)
   Genes: WP_019724592.1

102. Mannose-1-phosphate guanylyltransferase (GDP), EC 2.7.7.22
   GDP + H+ + D-Mannose 1-phosphate => GDP-D-mannose + Phosphate  (cytosol)

103. Myo-inositol 1-phosphatase, EC 3.1.3.25
   H2O + 1D-myo-Inositol 1-phosphate => Myo-Inositol + Phosphate  (cytosol)
   Genes: WP_041684403.1

104. Murein polymerizing transglycosylase
   2 Undecaprenyl-diphospho-N-acetylmuramoyl-(N-acetylglucosamine)-L-ala-D-glu-meso-2,6-diaminopimeloyl-D-ala-D-ala => 2 H+ + Two linked disacharide pentapeptide murein units (uncrosslinked, middle of chain) + 2 Undecaprenyl diphosphate  (extracellular space)
   Genes: WP_023520466.1

105. Murein crosslinking transpeptidase 1A:(A2pm->D-ala) (periplasm)
   Two linked disacharide pentapeptide murein units (uncrosslinked, middle of chain) => D-Alanine + Two disacharide linked murein units, pentapeptide crosslinked tetrapeptide (A2pm->D-ala) (middle of chain)  (extracellular space)
   Genes: WP_023520466.1

106. Murein crosslinking transpeptidase 1B:(A2pm->A2pm) (periplasm)
   Two linked disacharide pentapeptide murein units (uncrosslinked, middle of chain) => D-Alanyl-D-alanine + Two disacharide linked murein units, pentapeptide corsslinked tripeptide (A2pm->A2pm) (middle of chain)  (extracellular space)
   Genes: WP_023520466.1

107. Murein polymerizing transglycosylase 2 (three linked units)
   Two linked disacharide pentapeptide murein units (uncrosslinked, middle of chain) + Undecaprenyl-diphospho-N-acetylmuramoyl-(N-acetylglucosamine)-L-ala-D-glu-meso-2,6-diaminopimeloyl-D-ala-D-ala => H+ + Three linked disacharide pentapeptide murein units (uncrosslinked, middle of chain) + Undecaprenyl diphosphate  (extracellular space)
   Genes: WP_023520466.1

108. Murein crosslinking transpeptidase 1A:(A2pm->D-ala) (periplasm)
   Three linked disacharide pentapeptide murein units (uncrosslinked, middle of chain) => 2 D-Alanine + Three disacharide linked murein units (pentapeptide crosslinked tetrapeptide (A2pm->D-ala) tetrapeptide corsslinked tetrapeptide (A2pm->D-ala)) (middle of chain)  (extracellular space)
   Genes: WP_023520466.1

109. Undecaprenyl-diphosphatase (periplasm)
   H2O + Undecaprenyl diphosphate => H+ + Phosphate + Undecaprenyl phosphate  (extracellular space)
   Genes: WP_010735635.1

110. Undecaprenyl-diphosphatase
   H2O + Undecaprenyl diphosphate => H+ + Phosphate + Undecaprenyl phosphate  (cytosol)
   Genes: WP_010735635.1

111. Undecaprenol-phosphate galactosephosphotransferase
   2 H+ + Undecaprenyl phosphate + UDPgalactose => UMP + Undecaprenyl diphosphate galactose  (cytosol)

Genes: fabZ, WP_010735576.1, WP_010735875.1, WP_023518921.1, fabF, WP_010735878.1, WP_023518947.1, WP_023519569.1, WP_010734671.1, WP_023520159.1, WP_010734132.1, WP_023520510.1, rfbA, galU, WP_023519807.1, WP_023520316.1, WP_019724592.1, WP_023520466.1, WP_041684403.1, WP_010735982.1, WP_010735243.1, rfbC, WP_023519366.1, WP_010735943.1, WP_010734148.1, WP_023520279.1, murA, WP_023519262.1, WP_023519353.1, WP_023519352.1, WP_010735306.1, WP_041684266.1, WP_010735635.1, WP_023519862.1, WP_023518948.1